Brevundimonas-naejangsanensis (paromita98/RECONSTRUCTION-OF-GENOME-SCALE-METABOLIC-MODEL), a genome-scale metabolic model of Brevundimonas naejangsanensis: subsystems with one or two reactions (part 1 of 4)

glycolate and glyoxylate degradation I
- H+ + 2 Glyoxalate → CO2 + Tartronate semialdehyde in the cytosol. glyoxylate carboxy-lyase (dimerizing; tartronate-semialdehyde-forming) (EC 4.1.1.47), encoded by NZ_CP032707_1_1284539_1282872.

pyruvate fermentation to acetoin III
- H+ + Pyruvate + TPP → CO2 + 2-Hydroxyethyl-ThPP in the cytosol. pyruvate:thiamin diphosphate acetaldehydetransferase (decarboxylating) (EC 2.2.1.6, 4.1.3.18), encoded by NZ_CP032707_1_1284539_1282872 and NZ_CP032707_1_1406975_1405965.

acetaldehyde biosynthesis II
- H+ + Pyruvate + TPP → CO2 + 2-Hydroxyethyl-ThPP in the cytosol. pyruvate:thiamin diphosphate acetaldehydetransferase (decarboxylating) (EC 2.2.1.6, 4.1.3.18), encoded by NZ_CP032707_1_1284539_1282872 and NZ_CP032707_1_1406975_1405965.

alkylnitronates degradation
- O2 + 2 2-Nitropropane → 2 H+ + 2 Nitrite + 2 Acetone in the cytosol. 2-Nitropropane:oxygen 2-oxidoreductase (EC 1.13.12.16, 1.13.11.32), encoded by NZ_CP032707_1_2211356_2210448.

nylon-6 oligomer degradation
- H2O + N-(6-Aminohexanoyl)-6-aminohexanoate ⇌ 2 Epsilcapramine in the cytosol. N-(6-Aminohexanoyl)-6-aminohexanoate amidohydrolase (EC 3.5.1.46), encoded by NZ_CP032707_1_314984_316138.
- H2O + NADP + 6-Oxohexanoate ⇌ 2 H+ + NADPH + Adipate in the cytosol. 6-Oxohexanoate:NADP oxidoreductase (EC 1.2.1.63), encoded by NZ_CP032707_1_1326563_1327969 or NZ_CP032707_1_1634255_1632834 or NZ_CP032707_1_2027115_2025856.

BACTERIOFERRITIN-PWY
- 4 H+ + O2 + 4 Fe2+ → 2 H2O + 4 fe3 in the cytosol. Fe(II):oxygen oxidoreductase (EC 1.16.3.1), no gene assigned.

arsenite oxidation I (respiratory)
- 4 H+ + O2 + 4 Cytochrome c2+ → 2 H2O + 4 Cytochrome c3+ in the cytosol. Ferrocytochrome-c:oxygen oxidoreductase (EC 1.9.3.1), encoded by NZ_CP032707_1_1686978_1687805 and (NZ_CP032707_1_1687997_1689613 or NZ_CP032707_1_1984927_1986924) and NZ_CP032707_1_1691539_1692351.

arsenite to oxygen electron transfer (via azurin)
- 4 H+ + O2 + 4 Cytochrome c2+ → 2 H2O + 4 Cytochrome c3+ in the cytosol. Ferrocytochrome-c:oxygen oxidoreductase (EC 1.9.3.1), encoded by NZ_CP032707_1_1686978_1687805 and (NZ_CP032707_1_1687997_1689613 or NZ_CP032707_1_1984927_1986924) and NZ_CP032707_1_1691539_1692351.

NADPH to cytochrome c oxidase via plastocyanin
- 4 H+ + O2 + 4 Cytochrome c2+ → 2 H2O + 4 Cytochrome c3+ in the cytosol. Ferrocytochrome-c:oxygen oxidoreductase (EC 1.9.3.1), encoded by NZ_CP032707_1_1686978_1687805 and (NZ_CP032707_1_1687997_1689613 or NZ_CP032707_1_1984927_1986924) and NZ_CP032707_1_1691539_1692351.
- H+ + NADP + 2 Reducedferredoxin → NADPH + 2 Oxidizedferredoxin in the cytosol. Ferredoxin:NADP+ oxidoreductase (EC 1.18.1.2, 1.6.7.1), encoded by NZ_CP032707_1_1995402_1994650.

dipyrromethane cofactor biosynthesis
- H2O + 4 Porphobilinogen → 4 NH3 + Hydroxymethylbilane in the cytosol. porphobilinogen:(4-[2-carboxyethyl]-3-[carboxymethyl]pyrrol-2-yl)methyltransferase (hydrolysing) (EC 2.5.1.61, 4.3.1.8), encoded by NZ_CP032707_1_1154721_1153798.

PWY2B4Q-9
- H2O + ATP → Phosphate + H+ + ADP in the cytosol. ATP phosphohydrolase (protein-secreting) (EC 7.1.2.2, 3.6.3.14), encoded by NZ_CP032707_1_821048_819519 or NZ_CP032707_1_1909514_1910260.

arsenate detoxification III (mycothiol)
- H2O + ATP → Phosphate + H+ + ADP in the cytosol. ATP phosphohydrolase (protein-secreting) (EC 7.1.2.2, 3.6.3.14), encoded by NZ_CP032707_1_821048_819519 or NZ_CP032707_1_1909514_1910260.
- H2O [cytosol] + ATP [cytosol] + fe3 [extracellular space] → Phosphate [cytosol] + H+ [cytosol] + fe3 [cytosol] + ADP [cytosol]. ATP phosphohydrolase (ferric-ion-transporting) (EC 3.6.3.30, 7.2.2.e), encoded by NZ_CP032707_1_1048737_1050530 or NZ_CP032707_1_2367054_2366119 or NZ_CP032707_1_2369746_2368694 or NZ_CP032707_1_2501430_2499004 or NZ_CP032707_1_2754031_2752277 or NZ_CP032707_1_2897107_2895122.

oleandomycin activation/inactivation
- H2O + ATP → Phosphate + H+ + ADP in the cytosol. ATP phosphohydrolase (protein-secreting) (EC 7.1.2.2, 3.6.3.14), encoded by NZ_CP032707_1_821048_819519 or NZ_CP032707_1_1909514_1910260.

poly(ribitol phosphate) wall teichoic acid biosynthesis I (B. subtilis)
- H2O + ATP → Phosphate + H+ + ADP in the cytosol. ATP phosphohydrolase (protein-secreting) (EC 7.1.2.2, 3.6.3.14), encoded by NZ_CP032707_1_821048_819519 or NZ_CP032707_1_1909514_1910260.

poly(ribitol phosphate) wall teichoic acid biosynthesis II (S. aureus)
- H2O + ATP → Phosphate + H+ + ADP in the cytosol. ATP phosphohydrolase (protein-secreting) (EC 7.1.2.2, 3.6.3.14), encoded by NZ_CP032707_1_821048_819519 or NZ_CP032707_1_1909514_1910260.

poly(3-O-beta-D-glucopyranosyl-N-acetylgalactosamine 1-phosphate) wall teichoic acid biosynthesis
- H2O + ATP → Phosphate + H+ + ADP in the cytosol. ATP phosphohydrolase (protein-secreting) (EC 7.1.2.2, 3.6.3.14), encoded by NZ_CP032707_1_821048_819519 or NZ_CP032707_1_1909514_1910260.

arsenate detoxification II
- H2O + ATP → Phosphate + H+ + ADP in the cytosol. ATP phosphohydrolase (protein-secreting) (EC 7.1.2.2, 3.6.3.14), encoded by NZ_CP032707_1_821048_819519 or NZ_CP032707_1_1909514_1910260.
- H2O [cytosol] + ATP [cytosol] + fe3 [extracellular space] → Phosphate [cytosol] + H+ [cytosol] + fe3 [cytosol] + ADP [cytosol]. ATP phosphohydrolase (ferric-ion-transporting) (EC 3.6.3.30, 7.2.2.e), encoded by NZ_CP032707_1_1048737_1050530 or NZ_CP032707_1_2367054_2366119 or NZ_CP032707_1_2369746_2368694 or NZ_CP032707_1_2501430_2499004 or NZ_CP032707_1_2754031_2752277 or NZ_CP032707_1_2897107_2895122.

molybdenum cofactor biosynthesis
- H2O + ATP → Phosphate + H+ + ADP in the cytosol. ATP phosphohydrolase (protein-secreting) (EC 7.1.2.2, 3.6.3.14), encoded by NZ_CP032707_1_821048_819519 or NZ_CP032707_1_1909514_1910260.
- H2O [cytosol] + ATP [cytosol] + Mn2+ [extracellular space] → Phosphate [cytosol] + H+ [cytosol] + ADP [cytosol] + Mn2+ [cytosol]. ABC-type manganese permease complex (EC 3.6.3.35, 3.A.1.15.-, 7.2.2.c), encoded by NZ_CP032707_1_1487980_1485338.

roxarsone degradation I
- H2O + ATP → Phosphate + H+ + ADP in the cytosol. ATP phosphohydrolase (protein-secreting) (EC 7.1.2.2, 3.6.3.14), encoded by NZ_CP032707_1_821048_819519 or NZ_CP032707_1_1909514_1910260.
- H2O [cytosol] + ATP [cytosol] + fe3 [extracellular space] → Phosphate [cytosol] + H+ [cytosol] + fe3 [cytosol] + ADP [cytosol]. ATP phosphohydrolase (ferric-ion-transporting) (EC 3.6.3.30, 7.2.2.e), encoded by NZ_CP032707_1_1048737_1050530 or NZ_CP032707_1_2367054_2366119 or NZ_CP032707_1_2369746_2368694 or NZ_CP032707_1_2501430_2499004 or NZ_CP032707_1_2754031_2752277 or NZ_CP032707_1_2897107_2895122.

PWY-8421
- H2O + ATP → Phosphate + H+ + ADP in the cytosol. ATP phosphohydrolase (protein-secreting) (EC 7.1.2.2, 3.6.3.14), encoded by NZ_CP032707_1_821048_819519 or NZ_CP032707_1_1909514_1910260.

PWY-8422
- H2O + ATP → Phosphate + H+ + ADP in the cytosol. ATP phosphohydrolase (protein-secreting) (EC 7.1.2.2, 3.6.3.14), encoded by NZ_CP032707_1_821048_819519 or NZ_CP032707_1_1909514_1910260.

PWY-8423
- H2O + ATP → Phosphate + H+ + ADP in the cytosol. ATP phosphohydrolase (protein-secreting) (EC 7.1.2.2, 3.6.3.14), encoded by NZ_CP032707_1_821048_819519 or NZ_CP032707_1_1909514_1910260.

poly(glycerol phosphate) wall teichoic acid biosynthesis
- H2O + ATP → Phosphate + H+ + ADP in the cytosol. ATP phosphohydrolase (protein-secreting) (EC 7.1.2.2, 3.6.3.14), encoded by NZ_CP032707_1_821048_819519 or NZ_CP032707_1_1909514_1910260.

PI-ABC-TRANS
- H2O + ATP → Phosphate + H+ + ADP in the cytosol. ATP phosphohydrolase (protein-secreting) (EC 7.1.2.2, 3.6.3.14), encoded by NZ_CP032707_1_821048_819519 or NZ_CP032707_1_1909514_1910260.
- H2O [cytosol] + ATP [cytosol] + Phosphate [extracellular space] → 2 Phosphate [cytosol] + H+ [cytosol] + ADP [cytosol]. phosphate-transporting ATPase (EC 7.3.2.1, 3.6.3.27), encoded by NZ_CP032707_1_1816920_1815919 or NZ_CP032707_1_1909514_1910260.

NA-F0F1ATPSYN
- H2O + ATP → Phosphate + H+ + ADP in the cytosol. ATP phosphohydrolase (protein-secreting) (EC 7.1.2.2, 3.6.3.14), encoded by NZ_CP032707_1_821048_819519 or NZ_CP032707_1_1909514_1910260.
- Phosphate [cytosol] + H+ [cytosol] + ADP [cytosol] + 4 Na+ [extracellular space] → H2O [cytosol] + ATP [cytosol] + 4 Na+ [cytosol]. Na+ F1FO ATP synthase (EC 7.2.2.1, 3.6.3.15), encoded by NZ_CP032707_1_818481_817066 and NZ_CP032707_1_821048_819519.

iron reduction and absorption
- 2 fe3 + NADH → H+ + 2 Fe2+ + NAD in the cytosol. Fe2+:NAD+ oxidoreductase (EC 1.16.1.7), no gene assigned.

glutathione-peroxide redox reactions
- NAD + 2 GSH ⇌ H+ + NADH + Oxidized glutathione in the cytosol. glutathione:NAD+ oxidoreductase (EC 1.8.1.7, 1.6.4.2), encoded by NZ_CP032707_1_2810856_2809504.
- 2 GSH + NADP ⇌ H+ + Oxidized glutathione + NADPH in the cytosol. glutathione:NADP+ oxidoreductase (EC 1.8.1.7, 1.6.4.2), encoded by NZ_CP032707_1_2810856_2809504.

ascorbate recycling (cytosolic)
- 3 H+ + NADH + 2 Ascorbate radical → NAD + 2 L-Ascorbate in the cytosol. NADH:monodehydroascorbate oxidoreductase (EC 1.6.5.4), encoded by NZ_CP032707_1_2892236_2890179.

cyanate degradation
- H+ + H2CO3 ⇌ H2O + CO2 in the cytosol. carbonate hydro-lyase (carbon-dioxide-forming) (EC 4.2.1.1), encoded by NZ_CP032707_1_2889975_2888692 and NZ_CP032707_1_2895007_2894015 and NZ_CP032707_1_2900557_2899391.

CO2 fixation into oxaloacetate (anaplerotic)
- H+ + H2CO3 ⇌ H2O + CO2 in the cytosol. carbonate hydro-lyase (carbon-dioxide-forming) (EC 4.2.1.1), encoded by NZ_CP032707_1_2889975_2888692 and NZ_CP032707_1_2895007_2894015 and NZ_CP032707_1_2900557_2899391.
- H2O + CO2 + Phosphoenolpyruvate → Phosphate + H+ + Oxaloacetate in the cytosol. phosphate:oxaloacetate carboxy-lyase (adding phosphate;phosphoenolpyruvate-forming) (EC 4.1.1.31), encoded by NZ_CP032707_1_1219107_1216435.

carbon tetrachloride degradation II
- NADP + Formate → CO2 + NADPH in the cytosol. Formate:NADP+ oxidoreductase (EC 1.17.1.10), encoded by NZ_CP032707_1_2897107_2895122.

polyphosphate metabolism
- PPi + ATP ⇌ ADP + Triphosphate in the cytosol. polyphosphate kinase (EC 2.7.4.1), encoded by NZ_CP032707_1_891_2963.
- Phosphate + ATP → PPi + ADP in the cytosol. polyphosphate kinase (EC 2.7.4.1), encoded by NZ_CP032707_1_891_2963.

NAD biosynthesis III (from nicotinamide)
- ATP + Nicotinamide ribonucleotide ⇌ PPi + NAD in the cytosol. ATP:nicotinamide-nucleotide adenylyltransferase (EC 2.7.7.18), no gene assigned.
- ATP + Nicotinate ribonucleotide ⇌ PPi + Deamido-NAD in the cytosol. ATP:nicotinamide-nucleotide adenylyltransferase (EC 2.7.7.18), no gene assigned.

guadinomine B biosynthesis
- H2O + CO2 + NH3 + 2 ATP → Phosphate + 3 H+ + 2 ADP + Carbamoylphosphate in the cytosol. Carbon-dioxide:ammonia ligase (ADP-forming,carbamate-phosphorylating) (EC 6.3.4.16, 2.7.2.5), encoded by NZ_CP032707_1_1582541_1579248.

flavin biosynthesis IV (mammalian)
- Riboflavin + ATP → H+ + ADP + FMN in the cytosol. ATP:riboflavin 5'-phosphotransferase (EC 2.7.1.26), no gene assigned.
- ATP + FMN ⇌ PPi + FAD in the cytosol. ATP:FMN adenylyltransferase (EC 2.7.7.2), no gene assigned.

L-methionine degradation I (to L-homocysteine)
- H2O + ATP + L-Methionine → PPi + Phosphate + H+ + S-Adenosyl-L-methionine in the cytosol. ATP:L-methionine S-adenosyltransferase (EC 2.5.1.6, 2.4.2.13), encoded by NZ_CP032707_1_1150919_1149735.
- H2O + ATP + Selenomethionine → PPi + Phosphate + H+ + Se-Adenosylselenomethionine in the cytosol. ATP:L-selenomethione S-adenosyltransferase (EC 2.5.1.6, 2.4.2.13), encoded by NZ_CP032707_1_1150919_1149735.

2'-deoxymugineic acid phytosiderophore biosynthesis
- H2O + ATP + L-Methionine → PPi + Phosphate + H+ + S-Adenosyl-L-methionine in the cytosol. ATP:L-methionine S-adenosyltransferase (EC 2.5.1.6, 2.4.2.13), encoded by NZ_CP032707_1_1150919_1149735.
- H2O + ATP + Selenomethionine → PPi + Phosphate + H+ + Se-Adenosylselenomethionine in the cytosol. ATP:L-selenomethione S-adenosyltransferase (EC 2.5.1.6, 2.4.2.13), encoded by NZ_CP032707_1_1150919_1149735.

S-adenosyl-L-methionine biosynthesis
- H2O + ATP + L-Methionine → PPi + Phosphate + H+ + S-Adenosyl-L-methionine in the cytosol. ATP:L-methionine S-adenosyltransferase (EC 2.5.1.6, 2.4.2.13), encoded by NZ_CP032707_1_1150919_1149735.
- H2O + ATP + Selenomethionine → PPi + Phosphate + H+ + Se-Adenosylselenomethionine in the cytosol. ATP:L-selenomethione S-adenosyltransferase (EC 2.5.1.6, 2.4.2.13), encoded by NZ_CP032707_1_1150919_1149735.

adenosine nucleotides degradation III
- H2O + AMP → ribose-5-phosphate + Adenine in the cytosol. AMP phosphoribohydrolase (EC 3.2.2.4), encoded by NZ_CP032707_1_886019_884589.
- H2O + AMP → Adenine + alpha-D-Ribose 5-phosphate in the cytosol. AMP phosphoribohydrolase (EC 3.2.2.4), encoded by NZ_CP032707_1_886019_884589.

L-lactaldehyde degradation (aerobic)
- H2O + NAD + 2-Oxopropanal → 2 H+ + Pyruvate + NADH in the cytosol. Pyruvaldehyde:NAD+ oxidoreductase (EC 1.2.1.22), encoded by NZ_CP032707_1_1326563_1327969 or NZ_CP032707_1_1634273_1632831 or NZ_CP032707_1_2027295_2025856.
- H2O + NAD + L-Lactaldehyde → 2 H+ + NADH + L-Lactate in the cytosol. (S)-lactaldehyde:NAD+ oxidoreductase (EC 1.2.1.21), encoded by NZ_CP032707_1_1326563_1327969 or NZ_CP032707_1_1634273_1632831 or NZ_CP032707_1_2027295_2025856.

methylglyoxal degradation VII
- H2O + NAD + 2-Oxopropanal → 2 H+ + Pyruvate + NADH in the cytosol. Pyruvaldehyde:NAD+ oxidoreductase (EC 1.2.1.22), encoded by NZ_CP032707_1_1326563_1327969 or NZ_CP032707_1_1634273_1632831 or NZ_CP032707_1_2027295_2025856.
- H2O + NAD + D-Lactaldehyde → 2 H+ + NADH + D-Lactate in the cytosol. (R)-Lactaldehyde:NAD+ 2-oxidoreductase (EC 1.2.1.47), encoded by NZ_CP032707_1_1326563_1327969 or NZ_CP032707_1_1634273_1632831 or NZ_CP032707_1_2027115_2025856.

L-rhamnose degradation II
- H2O + NAD + 2-Oxopropanal → 2 H+ + Pyruvate + NADH in the cytosol. Pyruvaldehyde:NAD+ oxidoreductase (EC 1.2.1.22), encoded by NZ_CP032707_1_1326563_1327969 or NZ_CP032707_1_1634273_1632831 or NZ_CP032707_1_2027295_2025856.
- H2O + NAD + L-Lactaldehyde → 2 H+ + NADH + L-Lactate in the cytosol. (S)-lactaldehyde:NAD+ oxidoreductase (EC 1.2.1.21), encoded by NZ_CP032707_1_1326563_1327969 or NZ_CP032707_1_1634273_1632831 or NZ_CP032707_1_2027295_2025856.

L-malate degradation II
- NAD + L-Malate → CO2 + Pyruvate + NADH in the cytosol. (S)-malate:NAD+ oxidoreductase (decarboxylating) (EC 1.1.1.38), no gene assigned.
- H+ + Oxaloacetate → CO2 + Pyruvate in the cytosol. oxaloacetate carboxy-lyase (pyruvate-forming) (EC 1.1.1.38), no gene assigned.

D-malate degradation
- NAD + D-Malate → CO2 + Pyruvate + NADH in the cytosol. (R)-Malate:NAD+ oxidoreductase (decarboxylating) (EC 1.1.1.83), no gene assigned.

gentisate degradation II
- NAD + D-Malate → CO2 + Pyruvate + NADH in the cytosol. (R)-Malate:NAD+ oxidoreductase (decarboxylating) (EC 1.1.1.83), no gene assigned.
- O2 + Gentisate → H+ + Maleylpyruvate in the cytosol. Gentisate:oxygen 1,2-oxidoreductase (decyclizing) (EC 1.13.11.4), no gene assigned.

methylgallate degradation
- H+ + Oxaloacetate → CO2 + Pyruvate in the cytosol. oxaloacetate carboxy-lyase (pyruvate-forming) (EC 1.1.1.38), no gene assigned.

L-threonine degradation I
- L-Serine → Pyruvate + NH3 in the cytosol. L-serine ammonia-lyase (EC 4.3.1.19, 4.2.1.16), no gene assigned.
- L-Threonine → NH3 + 2-Oxobutyrate in the cytosol. L-threonine ammonia-lyase (2-oxobutanoate-forming) (EC 4.3.1.19, 4.2.1.16), encoded by NZ_CP032707_1_1563111_1561567.

D-serine degradation
- D-Serine → Pyruvate + NH3 in the cytosol. D-serine ammonia-lyase (EC 4.3.1.18, 4.2.1.14), encoded by NZ_CP032707_1_1762467_1763801.

2-aminoethylphosphonate degradation I
- NAD + CoA + Acetaldehyde ⇌ H+ + NADH + Acetyl-CoA in the cytosol. acetaldehyde:NAD+ oxidoreductase (CoA-acetylating) (EC 1.2.1.10), no gene assigned.
- NAD + CoA + Butanal ⇌ H+ + NADH + Butyryl-CoA in the cytosol. butanal:NAD+ oxidoreductase (CoA-acylating) (EC 1.2.1.10), no gene assigned.

2-hydroxypenta-2,4-dienoate degradation
- NAD + CoA + Acetaldehyde ⇌ H+ + NADH + Acetyl-CoA in the cytosol. acetaldehyde:NAD+ oxidoreductase (CoA-acetylating) (EC 1.2.1.10), no gene assigned.
- NAD + CoA + Butanal ⇌ H+ + NADH + Butyryl-CoA in the cytosol. butanal:NAD+ oxidoreductase (CoA-acylating) (EC 1.2.1.10), no gene assigned.

triethylamine degradation
- NAD + CoA + Acetaldehyde ⇌ H+ + NADH + Acetyl-CoA in the cytosol. acetaldehyde:NAD+ oxidoreductase (CoA-acetylating) (EC 1.2.1.10), no gene assigned.
- NAD + CoA + Butanal ⇌ H+ + NADH + Butyryl-CoA in the cytosol. butanal:NAD+ oxidoreductase (CoA-acylating) (EC 1.2.1.10), no gene assigned.

2-deoxy-D-ribose degradation I
- NAD + CoA + Acetaldehyde ⇌ H+ + NADH + Acetyl-CoA in the cytosol. acetaldehyde:NAD+ oxidoreductase (CoA-acetylating) (EC 1.2.1.10), no gene assigned.
- NAD + CoA + Butanal ⇌ H+ + NADH + Butyryl-CoA in the cytosol. butanal:NAD+ oxidoreductase (CoA-acylating) (EC 1.2.1.10), no gene assigned.

sulfoacetaldehyde degradation IV
- NAD + CoA + Acetaldehyde ⇌ H+ + NADH + Acetyl-CoA in the cytosol. acetaldehyde:NAD+ oxidoreductase (CoA-acetylating) (EC 1.2.1.10), no gene assigned.
- NAD + CoA + Butanal ⇌ H+ + NADH + Butyryl-CoA in the cytosol. butanal:NAD+ oxidoreductase (CoA-acylating) (EC 1.2.1.10), no gene assigned.

methanogenesis from acetate
- Phosphate + Acetyl-CoA ⇌ CoA + Acetylphosphate in the cytosol. acetyl-CoA:phosphate acetyltransferase (EC 2.3.1.8), no gene assigned.
- ATP + Acetate ⇌ ADP + Acetylphosphate in the cytosol. ATP:acetate phosphotransferase (EC 2.7.2.15, 2.7.2.1), encoded by NZ_CP032707_1_1821008_1819830.

acetate and ATP formation from acetyl-CoA I
- Phosphate + Acetyl-CoA ⇌ CoA + Acetylphosphate in the cytosol. acetyl-CoA:phosphate acetyltransferase (EC 2.3.1.8), no gene assigned.
- ATP + Acetate ⇌ ADP + Acetylphosphate in the cytosol. ATP:acetate phosphotransferase (EC 2.7.2.15, 2.7.2.1), encoded by NZ_CP032707_1_1821008_1819830.

sulfoacetaldehyde degradation I
- Phosphate + Acetyl-CoA ⇌ CoA + Acetylphosphate in the cytosol. acetyl-CoA:phosphate acetyltransferase (EC 2.3.1.8), no gene assigned.
- Phosphate + Sulfoacetaldehyde → Acetylphosphate + Sulfite in the cytosol. acetyl-phosphate:sulfite S-acetyltransferase (acyl-phosphate hydrolysing, 2-oxoethyl-forming) (EC 2.3.3.15, 4.4.1.12), no gene assigned.

pyruvate fermentation to acetate II
- Phosphate + Acetyl-CoA ⇌ CoA + Acetylphosphate in the cytosol. acetyl-CoA:phosphate acetyltransferase (EC 2.3.1.8), no gene assigned.
- ATP + Acetate ⇌ ADP + Acetylphosphate in the cytosol. ATP:acetate phosphotransferase (EC 2.7.2.15, 2.7.2.1), encoded by NZ_CP032707_1_1821008_1819830.

sulfolactate degradation II
- Phosphate + Acetyl-CoA ⇌ CoA + Acetylphosphate in the cytosol. acetyl-CoA:phosphate acetyltransferase (EC 2.3.1.8), no gene assigned.
- Phosphate + Sulfoacetaldehyde → Acetylphosphate + Sulfite in the cytosol. acetyl-phosphate:sulfite S-acetyltransferase (acyl-phosphate hydrolysing, 2-oxoethyl-forming) (EC 2.3.3.15, 4.4.1.12), no gene assigned.

2-deoxy-D-ribose degradation II
- 2 Acetyl-CoA ⇌ CoA + Acetoacetyl-CoA in the cytosol. Acetyl-CoA:acetyl-CoA C-acetyltransferase (EC 2.3.1.9), encoded by NZ_CP032707_1_1318063_1319265 or NZ_CP032707_1_193219_192020 or NZ_CP032707_1_2505423_2504272 or NZ_CP032707_1_649706_648540 or NZ_CP032707_1_850440_851642.
- Acetyl-CoA + Butyryl-CoA ⇌ CoA + 3-Oxohexanoyl-CoA in the cytosol. butanoyl-CoA:acetyl-CoA C-butanoyltransferase (EC 2.3.1.9, 2.3.1.16), encoded by NZ_CP032707_1_1318063_1319265 or NZ_CP032707_1_649730_648540.

L-glutamate degradation I
- H2O + NAD + L-Glutamate ⇌ H+ + NH3 + NADH + 2-Oxoglutarate in the cytosol. L-Glutamate:NAD+ oxidoreductase (deaminating) (EC 1.4.1.3), no gene assigned.

L-glutamate biosynthesis II
- H2O + NAD + L-Glutamate ⇌ H+ + NH3 + NADH + 2-Oxoglutarate in the cytosol. L-Glutamate:NAD+ oxidoreductase (deaminating) (EC 1.4.1.3), no gene assigned.
- H2O + NADP + L-Glutamate ⇌ H+ + NH3 + NADPH + 2-Oxoglutarate in the cytosol. L-Glutamate:NADP+ oxidoreductase (deaminating) (EC 1.4.1.3), no gene assigned.

L-glutamate degradation X
- H2O + NAD + L-Glutamate ⇌ H+ + NH3 + NADH + 2-Oxoglutarate in the cytosol. L-Glutamate:NAD+ oxidoreductase (deaminating) (EC 1.4.1.3), no gene assigned.
- H2O + NADP + L-Glutamate ⇌ H+ + NH3 + NADPH + 2-Oxoglutarate in the cytosol. L-Glutamate:NADP+ oxidoreductase (deaminating) (EC 1.4.1.3), no gene assigned.

ethene biosynthesis IV (engineered)
- H2O + NAD + L-Glutamate ⇌ H+ + NH3 + NADH + 2-Oxoglutarate in the cytosol. L-Glutamate:NAD+ oxidoreductase (deaminating) (EC 1.4.1.3), no gene assigned.

L-glutamate biosynthesis III
- H2O + NADP + L-Glutamate ⇌ H+ + NH3 + NADPH + 2-Oxoglutarate in the cytosol. L-Glutamate:NADP+ oxidoreductase (deaminating) (EC 1.4.1.3), no gene assigned.

L-glutamine degradation I
- H2O + L-Glutamine → NH3 + L-Glutamate in the cytosol. L-Glutamine amidohydrolase (EC 3.5.1.38, 3.5.1.2), encoded by NZ_CP032707_1_1835118_1834471.
- H2O + D-Glutamine → NH3 + D-Glutamate in the cytosol. D-Glutamine amidohydrolase (EC 3.5.1.38, 3.5.1.2), encoded by NZ_CP032707_1_1835118_1834471.

L-glutamate biosynthesis I
- H2O + L-Glutamine → NH3 + L-Glutamate in the cytosol. L-Glutamine amidohydrolase (EC 3.5.1.38, 3.5.1.2), encoded by NZ_CP032707_1_1835118_1834471.
- H2O + D-Glutamine → NH3 + D-Glutamate in the cytosol. D-Glutamine amidohydrolase (EC 3.5.1.38, 3.5.1.2), encoded by NZ_CP032707_1_1835118_1834471.

L-alanine degradation III
- 2-Oxoglutarate + L-Alanine ⇌ Pyruvate + L-Glutamate in the cytosol. L-Alanine:2-oxoglutarate aminotransferase (EC 2.6.1.2), no gene assigned.

L-alanine biosynthesis II
- 2-Oxoglutarate + L-Alanine ⇌ Pyruvate + L-Glutamate in the cytosol. L-Alanine:2-oxoglutarate aminotransferase (EC 2.6.1.2), no gene assigned.

L-arabinose degradation III
- H2O + NADP + 2,5-Dioxopentanoate ⇌ 2 H+ + NADPH + 2-Oxoglutarate in the cytosol. 2,5-dioxopentanoate:NADP+ 5-oxidoreductase (EC 1.2.1.26), encoded by NZ_CP032707_1_1326563_1327969 or NZ_CP032707_1_1634255_1632834 or NZ_CP032707_1_2027115_2025856.
- L-Arabinonate → H2O + 2-Dehydro-3-deoxy-L-pentonate in the cytosol. L-Arabinonate hydro-lyase (EC 4.2.1.25), encoded by NZ_CP032707_1_1287361_1285694.

D-arabinose degradation III
- H2O + NADP + 2,5-Dioxopentanoate ⇌ 2 H+ + NADPH + 2-Oxoglutarate in the cytosol. 2,5-dioxopentanoate:NADP+ 5-oxidoreductase (EC 1.2.1.26), encoded by NZ_CP032707_1_1326563_1327969 or NZ_CP032707_1_1634255_1632834 or NZ_CP032707_1_2027115_2025856.

D-galacturonate degradation II
- H2O + NADP + 2,5-Dioxopentanoate ⇌ 2 H+ + NADPH + 2-Oxoglutarate in the cytosol. 2,5-dioxopentanoate:NADP+ 5-oxidoreductase (EC 1.2.1.26), encoded by NZ_CP032707_1_1326563_1327969 or NZ_CP032707_1_1634255_1632834 or NZ_CP032707_1_2027115_2025856.

D-galactarate degradation II
- H2O + NADP + 2,5-Dioxopentanoate ⇌ 2 H+ + NADPH + 2-Oxoglutarate in the cytosol. 2,5-dioxopentanoate:NADP+ 5-oxidoreductase (EC 1.2.1.26), encoded by NZ_CP032707_1_1326563_1327969 or NZ_CP032707_1_1634255_1632834 or NZ_CP032707_1_2027115_2025856.

D-glucarate degradation II
- H2O + NADP + 2,5-Dioxopentanoate ⇌ 2 H+ + NADPH + 2-Oxoglutarate in the cytosol. 2,5-dioxopentanoate:NADP+ 5-oxidoreductase (EC 1.2.1.26), encoded by NZ_CP032707_1_1326563_1327969 or NZ_CP032707_1_1634255_1632834 or NZ_CP032707_1_2027115_2025856.

D-glucuronate degradation II
- H2O + NADP + 2,5-Dioxopentanoate ⇌ 2 H+ + NADPH + 2-Oxoglutarate in the cytosol. 2,5-dioxopentanoate:NADP+ 5-oxidoreductase (EC 1.2.1.26), encoded by NZ_CP032707_1_1326563_1327969 or NZ_CP032707_1_1634255_1632834 or NZ_CP032707_1_2027115_2025856.

D-xylose degradation III
- H2O + NADP + 2,5-Dioxopentanoate ⇌ 2 H+ + NADPH + 2-Oxoglutarate in the cytosol. 2,5-dioxopentanoate:NADP+ 5-oxidoreductase (EC 1.2.1.26), encoded by NZ_CP032707_1_1326563_1327969 or NZ_CP032707_1_1634255_1632834 or NZ_CP032707_1_2027115_2025856.
- D-Xylonate → H2O + 2-Dehydro-3-deoxy-D-xylonate in the cytosol. D-Xylonate hydro-lyase (EC 4.2.1.82), encoded by NZ_CP032707_1_1287361_1285694.

L-lyxonate degradation
- H2O + NADP + 2,5-Dioxopentanoate ⇌ 2 H+ + NADPH + 2-Oxoglutarate in the cytosol. 2,5-dioxopentanoate:NADP+ 5-oxidoreductase (EC 1.2.1.26), encoded by NZ_CP032707_1_1326563_1327969 or NZ_CP032707_1_1634255_1632834 or NZ_CP032707_1_2027115_2025856.

D-xylose degradation V
- H2O + NADP + 2,5-Dioxopentanoate ⇌ 2 H+ + NADPH + 2-Oxoglutarate in the cytosol. 2,5-dioxopentanoate:NADP+ 5-oxidoreductase (EC 1.2.1.26), encoded by NZ_CP032707_1_1326563_1327969 or NZ_CP032707_1_1634255_1632834 or NZ_CP032707_1_2027115_2025856.
- D-Xylonate → H2O + 2-Dehydro-3-deoxy-D-xylonate in the cytosol. D-Xylonate hydro-lyase (EC 4.2.1.82), encoded by NZ_CP032707_1_1287361_1285694.

oxalate degradation IV
- 2 H+ + O2 + Oxalate → 2 CO2 + H2O2 in the cytosol. oxalate:oxygen oxidoreductase (EC 1.2.3.4), encoded by NZ_CP032707_1_818472_817066.

UDP-alpha-D-glucuronate biosynthesis (from UDP-glucose)
- H2O + 2 NAD + UDP-glucose ⇌ 3 H+ + 2 NADH + UDPglucuronate in the cytosol. UDP-glucose:NAD+ 6-oxidoreductase (EC 1.1.1.22), encoded by NZ_CP032707_1_639515_638214.

teichuronic acid biosynthesis (B. subtilis 168)
- H2O + 2 NAD + UDP-glucose ⇌ 3 H+ + 2 NADH + UDPglucuronate in the cytosol. UDP-glucose:NAD+ 6-oxidoreductase (EC 1.1.1.22), encoded by NZ_CP032707_1_639515_638214.
- UDP-N-acetylglucosamine ⇌ UDP-N-acetyl-D-galactosamine in the cytosol. UDP-N-acetyl-D-glucosamine 4-epimerase (EC 5.1.3.7), no gene assigned.

purine nucleobases degradation I (anaerobic)
- ATP + Acetate ⇌ ADP + Acetylphosphate in the cytosol. ATP:acetate phosphotransferase (EC 2.7.2.15, 2.7.2.1), encoded by NZ_CP032707_1_1821008_1819830.
- H2O + 5-10-Methenyltetrahydrofolate ⇌ H+ + 10-Formyltetrahydrofolate in the cytosol. 5,10-Methenyltetrahydrofolate 5-hydrolase(decyclizing) (EC 3.5.4.9), encoded by NZ_CP032707_1_2434179_2433292.

glycine degradation (Stickland reaction)
- ATP + Acetate ⇌ ADP + Acetylphosphate in the cytosol. ATP:acetate phosphotransferase (EC 2.7.2.15, 2.7.2.1), encoded by NZ_CP032707_1_1821008_1819830.

citrate degradation
- (3S)-Citryl-CoA ⇌ H+ + Acetyl-CoA + Oxaloacetate in the cytosol. (3S)-citryl-CoA oxaloacetate-lyase (acetyl-CoA-forming) (EC 4.1.3.34), no gene assigned.
- H+ + O2 + NADH + phenazine-1-carboxylic acid ⇌ H2O + CO2 + NAD + 1-hydroxyphenazine in the cytosol. 1-hydroxyphenazine synthase (EC 1.14.13.218), encoded by NZ_CP032707_1_2025813_2025001.

glycine biosynthesis III
- Glyoxalate + L-Alanine → Pyruvate + Glycine in the cytosol. L-Alanine:glyoxylate aminotransferase (EC 2.6.1.44), no gene assigned.

L-alanine degradation IV
- H2O + NAD + L-Alanine → H+ + Pyruvate + NH3 + NADH in the cytosol. L-Alanine:NAD+ oxidoreductase (deaminating) (EC 1.4.1.1), encoded by NZ_CP032707_1_1348592_1347501.

L-alanine degradation I
- L-Alanine ⇌ D-Alanine in the cytosol. alanine racemase (EC 5.1.1.10, 5.1.1.1), encoded by NZ_CP032707_1_42175_43194.

ansatrienin biosynthesis
- L-Alanine ⇌ D-Alanine in the cytosol. alanine racemase (EC 5.1.1.10, 5.1.1.1), encoded by NZ_CP032707_1_42175_43194.

PWY-8072
- L-Alanine ⇌ D-Alanine in the cytosol. alanine racemase (EC 5.1.1.10, 5.1.1.1), encoded by NZ_CP032707_1_42175_43194.

UDP-N-acetyl-D-galactosamine biosynthesis I
- UDP-N-acetylglucosamine ⇌ UDP-N-acetyl-D-galactosamine in the cytosol. UDP-N-acetyl-D-glucosamine 4-epimerase (EC 5.1.3.7), no gene assigned.

6-hydroxymethyl-dihydropterin diphosphate biosynthesis III (Chlamydia)
- 3 H2O + GTP → PPi + 3 H+ + Formate + 2,5-Diamino-6-(5'-phosphoribosylamino)-4-pyrimidineone in the cytosol. GTP 7,8-8,9-dihydrolase (diphosphate-forming) (EC 3.5.4.25), encoded by NZ_CP032707_1_2801646_2800579.
- Dihydroneopterin → Glycolaldehyde + 6-hydroxymethyl dihydropterin in the cytosol. 2-amino-4-hydroxy-6-(D-erythro-1,2,3-trihydroxypropyl)-7,8-dihydropteridine glycolaldehyde-lyase (EC 4.1.2.25), no gene assigned.

aminopropylcadaverine biosynthesis
- H+ + L-Lysine → CO2 + Cadaverine in the cytosol. L-lysine carboxy-lyase (cadaverine-forming) (EC 4.1.1.18), no gene assigned.

PWY0-1601
- H+ + L-Lysine → CO2 + Cadaverine in the cytosol. L-lysine carboxy-lyase (cadaverine-forming) (EC 4.1.1.18), no gene assigned.

lupanine biosynthesis
- H+ + L-Lysine → CO2 + Cadaverine in the cytosol. L-lysine carboxy-lyase (cadaverine-forming) (EC 4.1.1.18), no gene assigned.

desferrioxamine E biosynthesis
- H+ + L-Lysine → CO2 + Cadaverine in the cytosol. L-lysine carboxy-lyase (cadaverine-forming) (EC 4.1.1.18), no gene assigned.

desferrioxamine B biosynthesis
- H+ + L-Lysine → CO2 + Cadaverine in the cytosol. L-lysine carboxy-lyase (cadaverine-forming) (EC 4.1.1.18), no gene assigned.

bisucaberin biosynthesis
- H+ + L-Lysine → CO2 + Cadaverine in the cytosol. L-lysine carboxy-lyase (cadaverine-forming) (EC 4.1.1.18), no gene assigned.

glycolate and glyoxylate degradation II
- H2O + Glyoxalate + Acetyl-CoA → H+ + CoA + L-Malate in the cytosol. acetyl-CoA:glyoxylate C-acetyltransferase (thioester-hydrolysing, carboxymethyl-forming) (EC 2.3.3.9, 4.1.3.2), encoded by NZ_CP032707_1_1972974_1975094.

ectoine biosynthesis
- ATP + L-Aspartate ⇌ ADP + 4-Phospho-L-aspartate in the cytosol. ATP:L-aspartate 4-phosphotransferase (EC 2.7.2.4), encoded by NZ_CP032707_1_1371172_1372407.
- Phosphate + NADP + L-Aspartate4-semialdehyde ⇌ H+ + NADPH + 4-Phospho-L-aspartate in the cytosol. L-Aspartate-4-semialdehyde:NADP+ oxidoreductase (phosphorylating) (EC 1.2.1.11), encoded by NZ_CP032707_1_1043961_1042936.

3-dehydroquinate biosynthesis II (archaea)
- ATP + L-Aspartate ⇌ ADP + 4-Phospho-L-aspartate in the cytosol. ATP:L-aspartate 4-phosphotransferase (EC 2.7.2.4), encoded by NZ_CP032707_1_1371172_1372407.
- Phosphate + NADP + L-Aspartate4-semialdehyde ⇌ H+ + NADPH + 4-Phospho-L-aspartate in the cytosol. L-Aspartate-4-semialdehyde:NADP+ oxidoreductase (phosphorylating) (EC 1.2.1.11), encoded by NZ_CP032707_1_1043961_1042936.

spermidine biosynthesis II
- ATP + L-Aspartate ⇌ ADP + 4-Phospho-L-aspartate in the cytosol. ATP:L-aspartate 4-phosphotransferase (EC 2.7.2.4), encoded by NZ_CP032707_1_1371172_1372407.
- Phosphate + NADP + L-Aspartate4-semialdehyde ⇌ H+ + NADPH + 4-Phospho-L-aspartate in the cytosol. L-Aspartate-4-semialdehyde:NADP+ oxidoreductase (phosphorylating) (EC 1.2.1.11), encoded by NZ_CP032707_1_1043961_1042936.

norspermidine biosynthesis
- ATP + L-Aspartate ⇌ ADP + 4-Phospho-L-aspartate in the cytosol. ATP:L-aspartate 4-phosphotransferase (EC 2.7.2.4), encoded by NZ_CP032707_1_1371172_1372407.
- Phosphate + NADP + L-Aspartate4-semialdehyde ⇌ H+ + NADPH + 4-Phospho-L-aspartate in the cytosol. L-Aspartate-4-semialdehyde:NADP+ oxidoreductase (phosphorylating) (EC 1.2.1.11), encoded by NZ_CP032707_1_1043961_1042936.

grixazone biosynthesis
- ATP + L-Aspartate ⇌ ADP + 4-Phospho-L-aspartate in the cytosol. ATP:L-aspartate 4-phosphotransferase (EC 2.7.2.4), encoded by NZ_CP032707_1_1371172_1372407.
- Phosphate + NADP + L-Aspartate4-semialdehyde ⇌ H+ + NADPH + 4-Phospho-L-aspartate in the cytosol. L-Aspartate-4-semialdehyde:NADP+ oxidoreductase (phosphorylating) (EC 1.2.1.11), encoded by NZ_CP032707_1_1043961_1042936.

L-methionine biosynthesis IV
- ATP + L-Aspartate ⇌ ADP + 4-Phospho-L-aspartate in the cytosol. ATP:L-aspartate 4-phosphotransferase (EC 2.7.2.4), encoded by NZ_CP032707_1_1371172_1372407.
- Phosphate + NADP + L-Aspartate4-semialdehyde ⇌ H+ + NADPH + 4-Phospho-L-aspartate in the cytosol. L-Aspartate-4-semialdehyde:NADP+ oxidoreductase (phosphorylating) (EC 1.2.1.11), encoded by NZ_CP032707_1_1043961_1042936.

cremeomycin biosynthesis
- ATP + L-Aspartate ⇌ ADP + 4-Phospho-L-aspartate in the cytosol. ATP:L-aspartate 4-phosphotransferase (EC 2.7.2.4), encoded by NZ_CP032707_1_1371172_1372407.
- Phosphate + NADP + L-Aspartate4-semialdehyde ⇌ H+ + NADPH + 4-Phospho-L-aspartate in the cytosol. L-Aspartate-4-semialdehyde:NADP+ oxidoreductase (phosphorylating) (EC 1.2.1.11), encoded by NZ_CP032707_1_1043961_1042936.

PWY-6559-2
- ATP + L-Aspartate ⇌ ADP + 4-Phospho-L-aspartate in the cytosol. ATP:L-aspartate 4-phosphotransferase (EC 2.7.2.4), encoded by NZ_CP032707_1_1371172_1372407.
- Phosphate + NADP + L-Aspartate4-semialdehyde ⇌ H+ + NADPH + 4-Phospho-L-aspartate in the cytosol. L-Aspartate-4-semialdehyde:NADP+ oxidoreductase (phosphorylating) (EC 1.2.1.11), encoded by NZ_CP032707_1_1043961_1042936.

PWY-8419
- L-Aspartate → NH3 + Fumarate in the cytosol. L-Aspartate ammonia-lyase (EC 4.3.1.1), encoded by NZ_CP032707_1_2383949_2382552.

4-hydroxy-2-nonenal detoxification
- H2O + GSH → L-Glutamate + Cys-Gly in the cytosol. glutathione gamma-glutamylaminopeptidase (EC 3.4.19.13), encoded by NZ_CP032707_1_2005190_2006782 or NZ_CP032707_1_716228_714819.

S-(6-hydroxy-4-methylhexan-4-yl)-L-cysteinylglycine biosynthesis
- H2O + GSH → L-Glutamate + Cys-Gly in the cytosol. glutathione gamma-glutamylaminopeptidase (EC 3.4.19.13), encoded by NZ_CP032707_1_2005190_2006782 or NZ_CP032707_1_716228_714819.

indole glucosinolate activation (intact plant cell)
- H2O + GSH → L-Glutamate + Cys-Gly in the cytosol. glutathione gamma-glutamylaminopeptidase (EC 3.4.19.13), encoded by NZ_CP032707_1_2005190_2006782 or NZ_CP032707_1_716228_714819.

glutathione biosynthesis
- ATP + Glycine + gamma-Glutamylcysteine → Phosphate + H+ + ADP + GSH in the cytosol. gamma-L-Glutamyl-L-cysteine:glycine ligase (ADP-forming) (EC 6.3.2.3), encoded by NZ_CP032707_1_1075796_1074861.

ophthalmate biosynthesis
- ATP + Glycine + gamma-Glutamylcysteine → Phosphate + H+ + ADP + GSH in the cytosol. gamma-L-Glutamyl-L-cysteine:glycine ligase (ADP-forming) (EC 6.3.2.3), encoded by NZ_CP032707_1_1075796_1074861.